One subsystem of Model Exported from COBRA Toolbox (emilpaulitz/PCM), a genome-scale metabolic model of an organism or community that the file does not name: 3 reactions.

1. succinate-semialdehyde:NAD+ oxidoreductase
   H2O, water + Succinate semialdehyde + Nicotinamide adenine dinucleotide => Nicotinamide adenine dinucleotide - reduced + Succinate + H+, proton  (chloroplast)
   Note: Evidence and GPR from Uniprot or BRENDA

2. 4-aminobutanoate:2-oxoglutarate aminotransferase
   alpha-Ketoglutarate, 2-Oxoglutarate + H+, proton + 4-Aminobutanoate => Glutamate + Succinate semialdehyde  (chloroplast)
   Note: Evidence and GPR from Uniprot or BRENDA

3. 4-aminobutanoate:2-oxoglutarate aminotransferase (reversible)
   Glutamate + Succinate semialdehyde => alpha-Ketoglutarate, 2-Oxoglutarate + H+, proton + 4-Aminobutanoate  (chloroplast)
   Note: Evidence and GPR from Uniprot or BRENDA

Subsystem: MetaCyc:4-aminobutanoate degradation I